One subsystem of bin1 (pavan-kumar-s/community_modelling), a genome-scale metabolic model of an organism or community that the file does not name: 7 reactions and 2 genes.

1. 7,8-dihydropteroate:L-glutamate ligase (ADP-forming), EC 6.3.2.17
   ATP + L-Glutamate + Dihydropteroate => Phosphate + H+ + ADP + Dihydrofolate  (cytosol)
   Genes: NODE_1_47921_49168
   MetaNetX MNXR97403

2. Tetrahydrofolate:L-glutamate gamma-ligase (ADP-forming), EC 6.3.2.17
   ATP + L-Glutamate + Tetrahydrofolate => Phosphate + H+ + ADP + THF-L-glutamate  (cytosol)
   Genes: NODE_1_47921_49168

3. Formate:tetrahydrofolate ligase (ADP-forming), EC 6.3.4.3
   ATP + Formate + Tetrahydrofolate => Phosphate + ADP + 10-Formyltetrahydrofolate  (cytosol)
   KEGG R00943; MetaNetX MNXR99672

4. 10-Formyltetrahydrofolate:L-glutamate ligase (ADP-forming), EC 6.3.2.17
   ATP + L-Glutamate + 10-Formyltetrahydrofolate => Phosphate + H+ + ADP + 10-Formyl-THF-L-glutamate  (cytosol)
   Genes: NODE_1_47921_49168
   MetaNetX MNXR107108

5. 10-Formyltetrahydrofolyl L-glutamate:L-glutamate gamma-ligase (ADP-forming), EC 6.3.2.17
   ATP + L-Glutamate + 10-Formyl-THF-L-glutamate => Phosphate + H+ + ADP + 10-Formyl-THF-polyglutamate  (cytosol)
   Genes: NODE_1_47921_49168

6. 5,10-Methylenetetrahydrofolate:glycine hydroxymethyltransferase, EC 2.1.2.1
   H2O + Glycine + 5-10-Methylenetetrahydrofolate <=> L-Serine + Tetrahydrofolate  (cytosol)
   Genes: NODE_17_114962_113715
   KEGG R00945; MetaNetX MNXR100142

7. 5,10-methylenetetrahydromethanopterin:glycine hydroxymethyltransferase, EC 2.1.2.1
   L-Serine + H4MPT => H2O + Glycine + 5,10-Methylenetetrahydromethanopterin  (cytosol)
   Genes: NODE_17_114962_113715 Closed in the default model.

Subsystem: folate polyglutamylation